One subsystem of AGORA2 Streptococcus agalactiae LMG 15092, a genome-scale metabolic model of Streptococcus agalactiae LMG 15092, version 2.01: 4 reactions and 5 genes.

- CO2 + glycolaldehyde -> H+ + 3-hydroxypyruvate in the cytosol. Glycoaldehyde:CO2 ligase (EC 4.1.1.40), encoded by QOR44_RS02390 [WP_000660666.1] or SAG0088_RS119930. MetaNetX MNXR3013.
- 3-hydroxypyruvate <-> 2-Hydroxy-3-oxopropanoate in the cytosol. hydroxypyruvate isomerase (EC 5.3.1.22), encoded by WP_000686152.1 or lacA [WP_000152527.1]. MetaNetX MNXR3014.
- glyoxylate + H+ + NADH -> glycolate + NAD+ in the cytosol. Glycolate dehydrogenase (NAD) (EC 1.1.1.26), encoded by (SAG0088_RS116620 and SAG0088_RS116620) or SAG0088_RS116620. MetaNetX MNXR2759.
- glyoxylate + H+ + NADPH -> glycolate + NADP+ in the cytosol. Glycolate Dehydrogenase (NADP) (EC 1.1.1.79), encoded by SAG0088_RS116620 and SAG0088_RS116620. Rhea 10995; KEGG R00465; MetaNetX MNXR100332.

Subsystem: Glyoxylate and dicarboxylate metabolism